D-Glutamine and D-glutamate metabolism in Lactiplantibacillus plantarum
Subsystem of Lactobacillus plantarum 90sk (Tjmoutinho/Lactobacillus), a genome-scale metabolic model of Lactiplantibacillus plantarum. It holds 3 reactions and 3 genes.
The model file names no subsystems; reactions are grouped by the subsystem or pathway that their identifiers have in BiGG, VMH, KEGG or MetaCyc, so a group may be only a fragment of its pathway.

1. glutamate racemase (rxn00193_c), EC 5.1.1.3
   L-Glutamate <=> D-Glutamate  (cytosol)
   Genes: 1590__SBML_DOTKSBML_DOT__peg_._1185 or 1590__SBML_DOTKSBML_DOT__peg_._2893

2. UDP-N-acetylmuramoyl-L-alanine:D-glutamate ligase(ADP-forming) (rxn02008_c), EC 6.3.2.9
   ATP + D-Glutamate + UDP-N-acetylmuramoyl-L-alanine => ADP + Phosphate + H+ + UDP-N-acetylmuramoyl-L-alanyl-D-glutamate  (cytosol)
   Genes: 1590__SBML_DOTKSBML_DOT__peg_._2903

3. UDP-N-acetylmuramate:L-alanine ligase (ADP-forming) (rxn02286_c), EC 6.3.2.8
   ATP + L-Alanine + UDP-MurNAc => ADP + Phosphate + H+ + UDP-N-acetylmuramoyl-L-alanine  (cytosol)

Genes: 1590__SBML_DOTKSBML_DOT__peg_._2903, 1590__SBML_DOTKSBML_DOT__peg_._1185, 1590__SBML_DOTKSBML_DOT__peg_._2893